Gut microbiome atlas model msp_0247: D-Arginine and D-ornithine metabolism
Organism: [Clostridium] sp. 44 14 & CAG:277 (metagenomic species pangenome msp_0247)
3 reactions.
The model file names no subsystems; reactions are grouped by the subsystem or pathway that their identifiers have in BiGG, VMH, KEGG or MetaCyc, so a group may be only a fragment of its pathway.

- H2O + NADP + 2,4-Diaminopentanoate <=> NADPH + NH3 + H+ + 2-Amino-4-oxopentanoate in the cytosol. D-threo-2,4-diaminopentanoate:NADP+ oxidoreductase(phosphorylating) (EC 1.2.1.12, 1.4.1.12), no gene assigned.
- D-Ornithine + 2-Oxo acid <=> H+ + 2-Oxo-5-aminovalerate + D-Amino acid in the cytosol. D-Ornithine:2-oxoglutarate aminotransferase (EC 2.6.1.21), no gene assigned.
- D-Arginine + 2-Oxo acid <=> H+ + 2-Oxo-5-guanidinopentanoate + D-Amino acid in the cytosol. D-Arginine:2-oxoglutarate aminotransferase (EC 2.6.1.21), no gene assigned.